lane122s000538_bin.1.p (franciscozorrilla/soil_auxo): Fructose and mannose metabolism
Organism: an organism or community that the file does not name
3 reactions and 3 genes.
The model file names no subsystems; reactions are grouped by the subsystem or pathway that their identifiers have in BiGG, VMH, KEGG or MetaCyc, so a group may be only a fragment of its pathway.

- ATP + D-Galactose → ADP + D-Galactose 6-phosphate + H+ in the cytosol. A6PAG, no gene assigned.
- D-Fructose 1-phosphate ⇌ Dihydroxyacetone phosphate + D-Glyceraldehyde in the cytosol. D Fructose 1 phosphate D glyceraldehyde 3 phosphate lyase (EC 4.1.2.13), encoded by NODE_1_length_584898_cov_168_037218_423 or NODE_4_length_420263_cov_110_435583_246.
- GTP + H+ + D-Mannose 1-phosphate → GDP-D-mannose + Diphosphate in the cytosol. Mannose 1 phosphate guanylyltransferase (EC 2.7.7.13), encoded by NODE_6_length_367413_cov_147_027620_131.

Genes: NODE_1_length_584898_cov_168_037218_423, NODE_4_length_420263_cov_110_435583_246, NODE_6_length_367413_cov_147_027620_131